One subsystem of Lachnobacterium_bovis_C6A12_[LacbovC6A12_FD]-draft (thh32/MiMiC2), a genome-scale metabolic model of Lachnobacterium bovis C6A12: 5 reactions and 3 genes.

reaction | equation | compartment | EC | gene rule | PMID
7,8-dihydropteroate:L-glutamate ligase (ADP-forming) | ATP + L-Glutamate + Dihydropteroate -> Phosphate + H+ + ADP + Dihydrofolate | cytosol | 6.3.2.12 | scaffold00003_31433_32581 | -
Formate:tetrahydrofolate ligase (ADP-forming) | ATP + Formate + Tetrahydrofolate -> Phosphate + ADP + 10-Formyltetrahydrofolate | cytosol | 6.3.4.3 | scaffold00002_133594_135180 | -
10-Formyltetrahydrofolate:L-glutamate ligase (ADP-forming) | ATP + L-Glutamate + 10-Formyltetrahydrofolate -> Phosphate + H+ + ADP + 10-Formyl-THF-L-glutamate | cytosol | 6.3.2.12 | scaffold00003_31433_32581 | -
5,10-Methylenetetrahydrofolate:glycine hydroxymethyltransferase | H2O + Glycine + 5-10-Methylenetetrahydrofolate <-> L-Serine + Tetrahydrofolate | cytosol | 2.1.2.1 | scaffold00001_1880_768 | -
5,10-methylenetetrahydromethanopterin:glycine hydroxymethyltransferase | L-Serine + H4MPT -> H2O + Glycine + 5,10-Methylenetetrahydromethanopterin | cytosol | 2.1.2.1 | scaffold00001_1880_768 | -

Subsystem: folate polyglutamylation